Terpenoid backbone biosynthesis in Firmicutes bacterium CAG:646 (metagenomic species pangenome msp_0625)
Subsystem of Gut microbiome atlas model msp_0625, a genome-scale metabolic model of Firmicutes bacterium CAG:646 (metagenomic species pangenome msp_0625). It holds 16 reactions.
The model file names no subsystems; reactions are grouped by the subsystem or pathway that their identifiers have in BiGG, VMH, KEGG or MetaCyc, so a group may be only a fragment of its pathway.

- 2 NAD + CoA + Mevalonic acid <=> 2 NADH + 2 H+ + HMG-CoA in the cytosol. (R)-Mevalonate:NAD+ oxidoreductase (CoA-acetylating) (EC 1.1.1.88), no gene assigned.
- ATP + 5-phosphomevalonate <=> ADP + 5-diphosphomevalonate in the cytosol. ATP:(R)-5-phosphomevalonate phosphotransferase (EC 2.7.4.2), no gene assigned.
- ATP + 5-diphosphomevalonate => ADP + Phosphate + CO2 + Isopentenyldiphosphate in the cytosol. ATP:(R)-5-diphosphomevalonate carboxy-lyase (dehydrating) (EC 4.1.1.33), no gene assigned.
- Isopentenyldiphosphate <=> DMAPP in the cytosol. Isopentenyl-diphosphate delta3-delta2-isomerase (EC 5.3.3.2), no gene assigned.
- Isopentenyldiphosphate + DMAPP => PPi + Geranyldiphosphate in the cytosol. Dimethylallyl-diphosphate:isopentenyl-diphosphate (EC 2.5.1.1, 2.5.1.10, 2.5.1.29), no gene assigned.
- Isopentenyldiphosphate + Geranyldiphosphate => PPi + Farnesyldiphosphate in the cytosol. Geranyl-diphosphate:isopentenyl-diphosphate geranyltrans-transferase (EC 2.5.1.1, 2.5.1.10, 2.5.1.29), no gene assigned.
- Isopentenyldiphosphate + Farnesyldiphosphate => PPi + Geranylgeranyl diphosphate in the cytosol. trans,trans-Farnesyl-diphosphate:isopentenyl-diphosphate (EC 2.5.1.29), no gene assigned.
- 3 Isopentenyldiphosphate + Farnesyldiphosphate => 3 PPi + all-trans-Hexaprenyl diphosphate in the cytosol. Hexaprenyl-pyrophosphate-synthase (EC 2.5.1.83), no gene assigned.
- 7 Isopentenyldiphosphate + trans,trans,cis-Geranylgeranyl diphosphate => 7 PPi + Bactoprenyl diphosphate in the cytosol. di-trans,poly-cis-Decaprenyl-diphosphate:isopentenyl-diphosphate (EC 2.5.1.31), no gene assigned.
- CTP + 2-C-methyl-D-erythritol4-phosphate <=> PPi + 4--cytidine5-diphospho-2-C-methyl-D-erythritol in the cytosol. CTP: 2-C-Methyl-D-erythritol 4-phosphate cytidylyltransferase (EC 2.7.7.60), no gene assigned.
- ATP + 4--cytidine5-diphospho-2-C-methyl-D-erythritol <=> ADP + 2-phospho-4--cytidine5-diphospho-2-C-methyl-D-erythritol in the cytosol. ATP: 4-(Cytidine 5'-diphospho)-2-C-methyl-D-erythritol (EC 2.7.1.148), no gene assigned.
- CMP + 2-C-methyl-D-erythritol2-4-cyclodiphosphate => 2-phospho-4--cytidine5-diphospho-2-C-methyl-D-erythritol in the cytosol. 2-Phospho-4-(cytidine 5'-diphospho)-2-C-methyl-D-erythritol (EC 4.6.1.12), no gene assigned.
- NADP + 2-C-methyl-D-erythritol4-phosphate <=> NADPH + H+ + 1-deoxy-D-xylulose5-phosphate in the cytosol. 1-Deoxy-D-xylulose-5-phosphate isomeroreductase (EC 1.1.1.267), no gene assigned.
- 2-C-methyl-D-erythritol2-4-cyclodiphosphate + 2 Reducedferredoxin <=> H2O + 1-Hydroxy-2-methyl-2-butenyl 4-diphosphate + 2 Oxidizedferredoxin in the cytosol. (E)-4-hydroxy-3-methylbut-2-en-1-yl-diphosphate:oxidized ferredoxinoxidoreductase (hydrating) (EC 1.17.7.1), no gene assigned.
- NADPH + H+ + 1-Hydroxy-2-methyl-2-butenyl 4-diphosphate => H2O + NADP + Isopentenyldiphosphate in the cytosol. isopentenyl-diphosphate:NAD(P)+ oxidoreductase (EC 1.17.1.2), no gene assigned.
- NADH + H+ + 1-Hydroxy-2-methyl-2-butenyl 4-diphosphate => H2O + NAD + DMAPP in the cytosol. 1-hydroxy-2-methyl-2-(E)-butenyl 4-diphosphate reductase (dmpp) (EC 1.17.1.2), no gene assigned.